Hyphomicrobium-nitrativorans (paromita98/RECONSTRUCTION-OF-GENOME-SCALE-METABOLIC-MODEL): assimilatory sulfate reduction III
Organism: Hyphomicrobium nitrativorans
5 reactions and 5 genes.

reaction | equation | compartment | EC | gene rule | PMID
rxn00379_c0: ATP:sulfate adenylyltransferase | ATP + Sulfate ⇌ PPi + APS | cytosol | 2.7.7.4 | NC_022997_1_2727905_2728804 and NC_022997_1_2728936_2730165 | -
rxn05256_c0: AMP,sulfite:thioredoxin-disulfide oxidoreductase(adenosine-5'-phosphosulfate-forming) | APS + trdrd → H+ + AMP + Sulfite + trdox | cytosol | 1.8.4.10 | NC_022997_1_2727273_2727899 | -
rxn00623_c0: hydrogen-sulfide:NADP+ oxidoreductase | 3 H+ + 3 NADPH + Sulfite → 3 H2O + 3 NADP + H2S | cytosol | 1.8.1.2 | NC_022997_1_2733908_2732205 and NC_022997_1_2735728_2733977 | -
rxn02570_c0: Hydrogen selenide:NADP+ oxidoreductase | 3 H2O + 4 NADP + Selenide ⇌ 2 H+ + 4 NADPH + Selenite | cytosol | 1.8.1.2 | NC_022997_1_2733908_2732205 and NC_022997_1_2735728_2733977 | -
rxn03373_c0: ATP:selenate adenylyltransferase | ATP + Selenate → H+ + PPi + Adenylylselenate | cytosol | 2.7.7.4 | NC_022997_1_2727905_2728804 and NC_022997_1_2728936_2730165 | -